One subsystem of Phenylobacterium-zucineum (paromita98/RECONSTRUCTION-OF-GENOME-SCALE-METABOLIC-MODEL), a genome-scale metabolic model of Phenylobacterium zucineum: 6 reactions and 4 genes.

1. meso-2,6-diaminoheptanedioate carboxy-lyase (L-lysine-forming), EC 4.1.1.20
   H+ + meso-2,6-Diaminopimelate => CO2 + L-Lysine  (cytosol)
   Genes: NC_011144_1_683848_682589

2. ATP:L-aspartate 4-phosphotransferase, EC 2.7.2.4
   ATP + L-Aspartate <=> ADP + 4-Phospho-L-aspartate  (cytosol)
   Genes: NC_011144_1_929450_928230

3. L-Aspartate-4-semialdehyde:NADP+ oxidoreductase (phosphorylating), EC 1.2.1.11
   Phosphate + NADP + L-Aspartate4-semialdehyde <=> H+ + NADPH + 4-Phospho-L-aspartate  (cytosol)
   Genes: NC_011144_1_93136_92144

4. L-Aspartate-4-semialdehyde hydro-lyase (adding pyruvate and cyclizing), EC 4.3.3.7, 4.2.1.52
   Pyruvate + L-Aspartate4-semialdehyde => H+ + H2O + (2S,4S)-4-Hydroxy-2,3,4,5-tetrahydrodipicolinate  (cytosol)
   Genes: NC_011144_1_2116812_2115943

5. 2,3,4,5-Tetrahydrodipicolinate:NAD+ oxidoreductase, EC 1.17.1.8, 1.3.1.26
   H+ + NADH + (2S,4S)-4-Hydroxy-2,3,4,5-tetrahydrodipicolinate => H2O + NAD + tetrahydrodipicolinate  (cytosol)

6. 2,3,4,5-Tetrahydrodipicolinate:NADP+ oxidoreductase, EC 1.17.1.8, 1.3.1.26
   H+ + NADPH + (2S,4S)-4-Hydroxy-2,3,4,5-tetrahydrodipicolinate => H2O + NADP + tetrahydrodipicolinate  (cytosol)

Subsystem: L-lysine biosynthesis III